Cardiolipin Biosynthesis CL(22:5(4Z,7Z,10Z,13Z,16Z)/22:5(7Z,10Z,13Z,16Z,19Z)/16:1(9Z)/14:0) (SMP0255194)

Organism: Homo sapiens
Category: Metabolite Pathway / Metabolic

Summary:
Cardiolipin (CL) is an important component of the inner mitochondrial membrane where it constitutes about 20% of the total lipid composition. It is essential for the optimal function of numerous enzymes that are involved in mitochondrial energy metabolism (Wikipedia). Cardiolipin biosynthesis occurs mainly in the mitochondria, but there also exists an alternative synthesis route for CDP-diacylglycerol that takes place in the endoplasmic reticulum. This second route may supplement this pathway. All membrane-localized enzymes are coloured dark green in the image. First, dihydroxyacetone phosphate (or glycerone phosphate) from glycolysis is used by the cytosolic enzyme glycerol-3-phosphate dehydrogenase [NAD(+)] to synthesize sn-glycerol 3-phosphate. Second, the mitochondrial outer membrane enzyme glycerol-3-phosphate acyltransferase esterifies an acyl-group to the sn-1 position of sn-glycerol 3-phosphate to form 1-acyl-sn-glycerol 3-phosphate (lysophosphatidic acid or LPA). Third, the enzyme 1-acyl-sn-glycerol-3-phosphate acyltransferase converts LPA into phosphatidic acid (PA or 1,2-diacyl-sn-glycerol 3-phosphate) by esterifying an acyl-group to the sn-2 position of the glycerol backbone. PA is then transferred to the inner mitochondrial membrane to continue cardiolipin synthesis. Fourth, magnesium-dependent phosphatidate cytidylyltransferase catalyzes the conversion of PA into CDP-diacylglycerol. Fifth, CDP-diacylglycerol--glycerol-3-phosphate 3-phosphatidyltransferase synthesizes phosphatidylglycerophosphate (PGP). Sixth, phosphatidylglycerophosphatase and protein-tyrosine phosphatase dephosphorylates PGP to form phosphatidylglycerol (PG). Last, cardiolipin synthase catalyzes the synthesis of cardiolipin by transferring a phosphatidyl group from a second CDP-diacylglycerol to PG. It requires a divalent metal cation cofactor.

References:
PMID 16678169, PMID 21173190, PMID 22409430, PMID 18238778, PMID 16460752, PMID 24549054, PMID 7772607, PMID 14702039, PMID 17974005